Serinicoccus-marinus (paromita98/RECONSTRUCTION-OF-GENOME-SCALE-METABOLIC-MODEL): glycerol-3-phosphate to hydrogen peroxide electron transport
Organism: Serinicoccus marinus
7 reactions.

reaction | equation | compartment | EC | gene rule | PMID
rxn05739_c0: glycerol-3-phosphate dehydrogenase (menaquinone 7) | Glycerol-3-phosphate + Menaquinone 7 -> Glycerone-phosphate + mql7 | cytosol | 1.1.5.3 | - | -
rxn08556_c0: sn-glycerol 3-phosphate:ubiquinone-8 oxidoreductase | Glycerol-3-phosphate + Ubiquinone-8 -> Glycerone-phosphate + Ubiquinol-8 | cytosol | 1.1.5.3 | - | -
rxn08557_c0: glycerol-3-phosphate dehydrogenase (menaquinone-8) | Glycerol-3-phosphate + Menaquinone 8 -> Glycerone-phosphate + Menaquinol 8 | cytosol | 1.1.5.3 | - | -
rxn08558_c0: anaerobic glycerol-3-phosphate dehydrogenase | Glycerol-3-phosphate + 2-Demethylmenaquinone 8 -> Glycerone-phosphate + 2-Demethylmenaquinol 8 | cytosol | 1.1.5.3 | - | -
rxn13709_c0: glycerol-3-phosphate dehydrogenase (methylmenaquinone 7) | Glycerol-3-phosphate + methylmenaquinone 7 -> Glycerone-phosphate + methymenaquinol 7 | cytosol | 1.1.5.3 | - | -
rxn14017_c0: sn-glycerol 3-phosphate:ubiquinone oxidoreductase | Glycerol-3-phosphate + Q -> Glycerone-phosphate + QH2 | cytosol | 1.1.5.3 | - | -
rxn14229_c0: sn-glycerol 3-phosphate:quinone oxidoreductase | Glycerol-3-phosphate + Chinone -> Glycerone-phosphate + Quinol | cytosol | 1.1.5.3 | - | -